Pathway: Biosynthesis of secondary metabolites - Equus caballus (horse) (part 2 of 3)
KEGG pathway ecb01110
Organism: Equus caballus (horse) (Eukaryotes > Animals > Mammals > Perissodactyla)
Derived from the reference map by orthology, which does not show that the pathway is active here.

Further reactions
Oxaloacetate <=> Phosphoenolpyruvate. GTP + Oxaloacetate <=> GDP + Phosphoenolpyruvate + CO2 (R00431, EC 4.1.1.32). Catalysed by phosphoenolpyruvate carboxykinase (GTP): PCK2 (100054903), PCK1 (100055710).
Oxaloacetate <=> Phosphoenolpyruvate. ITP + Oxaloacetate <=> IDP + Phosphoenolpyruvate + CO2 (R00726, EC 4.1.1.32). Catalysed by phosphoenolpyruvate carboxykinase (GTP): PCK2, PCK1.
Sinapyl alcohol <=> Syringyl lignin (R03919, EC 1.11.1.7). Catalysed by peroxiredoxin 6: PRDX6 (100052382).
3,4-Dihydroxy-L-phenylalanine <=> Dopamine. 3,4-Dihydroxy-L-phenylalanine <=> Dopamine + CO2 (R02080, EC 4.1.1.28). Catalysed by aromatic-L-amino-acid/L-tryptophan decarboxylase: DDC.
Dopamine <=> 3,4-Dihydroxyphenylacetaldehyde. Dopamine + H2O + Oxygen <=> 3,4-Dihydroxyphenylacetaldehyde + Ammonia + Hydrogen peroxide (R04300, EC 1.4.3.21, 1.4.3.4). Catalysed by monoamine oxidase: MAOA (100033867), MAOB (100033868); primary-amine oxidase: LOC100065718 (100065718), AOC3 (100065767), AOC2 (100630218).
L-Tyrosine <=> 3-(4-Hydroxyphenyl)pyruvate. L-Tyrosine + H2O + Oxygen <=> 3-(4-Hydroxyphenyl)pyruvate + Ammonia + Hydrogen peroxide (R00729, EC 1.4.3.2). Catalysed by L-amino-acid oxidase: 100055246, 100147151, IL4I1 (100147304).
L-Tyrosine <=> 3,4-Dihydroxy-L-phenylalanine. L-Tyrosine + Oxygen <=> 3,4-Dihydroxy-L-phenylalanine + H2O (R00731, EC 1.14.18.1). Catalysed by tyrosinase: TYR (100060227).
L-Tyrosine <=> 3-(4-Hydroxyphenyl)pyruvate. L-Tyrosine + 2-Oxoglutarate <=> 3-(4-Hydroxyphenyl)pyruvate + L-Glutamate (R00734, EC 2.6.1.1, 2.6.1.5). Catalysed by tyrosine aminotransferase: TAT; aspartate aminotransferase, cytoplasmic: GOT1L1, GOT1; aspartate aminotransferase, mitochondrial: GOT2.
L-Tyrosine <=> Tyramine. L-Tyrosine <=> Tyramine + CO2 (R00736, EC 4.1.1.28). Catalysed by aromatic-L-amino-acid/L-tryptophan decarboxylase: DDC.
Tyramine <=> Dopamine. Tyramine + Oxygen + NADH + H+ <=> Dopamine + NAD+ + H2O (R02383, EC 1.14.18.1). Catalysed by tyrosinase: TYR.
L-Tyrosine <=> 3,4-Dihydroxy-L-phenylalanine. L-Tyrosine + Tetrahydrobiopterin + Oxygen <=> 3,4-Dihydroxy-L-phenylalanine + 4a-Hydroxytetrahydrobiopterin (R07212, EC 1.14.16.2). Catalysed by tyrosine 3-monooxygenase: TH (100146648).
Coniferyl alcohol <=> Guaiacyl lignin (R02596, EC 1.11.1.7). Catalysed by peroxiredoxin 6: PRDX6.
4-Coumaryl alcohol <=> p-Hydroxyphenyl lignin (R04007, EC 1.11.1.7). Catalysed by peroxiredoxin 6: PRDX6.
Dimethylallyl diphosphate <=> tRNA containing 6-isopentenyladenosine. Dimethylallyl diphosphate + tRNA adenine <=> Diphosphate + tRNA containing 6-isopentenyladenosine (R01122, EC 2.5.1.75). Catalysed by tRNA dimethylallyltransferase: TRIT1 (100068446).
Menaquinone <=> Menaquinol. Menaquinone + H+ + NADH <=> Menaquinol + NAD+ (R02964, EC 1.6.5.2). Catalysed by NAD(P)H dehydrogenase (quinone): NQO1 (100067237).
Menaquinol <=> 2,3-Epoxymenaquinone. 2,3-Epoxymenaquinone + Gla protein + H2O <=> Menaquinol + Gla protein precursor + CO2 + Oxygen (R09991, EC 4.1.1.90). Catalysed by vitamin K-dependent gamma-carboxylase: GGCX (100067312).
Menaquinone <=> 2,3-Epoxymenaquinone. 2,3-Epoxymenaquinone + Dithiothreitol <=> Menaquinone + Oxidized dithiothreitol + H2O (R09992, EC 1.17.4.4). Catalysed by vitamin-K-epoxide reductase (warfarin-sensitive): VKORC1 (100063360), VKORC1L1 (100629446).
Phylloquinol <=> Phylloquinone. Phylloquinone + NADH + H+ <=> Phylloquinol + NAD+ (R03816, EC 1.6.5.2). Catalysed by NAD(P)H dehydrogenase (quinone): NQO1.
Phylloquinone <=> Vitamin K1 epoxide. Phylloquinone + Oxidized dithiothreitol + H2O <=> Vitamin K1 epoxide + Dithiothreitol (R03511, EC 1.17.4.4). Catalysed by vitamin-K-epoxide reductase (warfarin-sensitive): VKORC1, VKORC1L1.
Phylloquinol <=> Vitamin K1 epoxide. Gla protein + Vitamin K1 epoxide + H2O <=> Gla protein precursor + Phylloquinol + CO2 + Oxygen (R05144, EC 4.1.1.90). Catalysed by vitamin K-dependent gamma-carboxylase: GGCX.
L-Histidine <=> Histamine. L-Histidine <=> Histamine + CO2 (R01167, EC 4.1.1.22). Catalysed by histidine decarboxylase: HDC (100069939).
2-Oxoglutarate <=> Succinyl-CoA. 2-Oxoglutarate + CoA + NAD+ <=> Succinyl-CoA + CO2 + NADH + H+ (R08549, EC 1.2.1.105). Catalysed by 2-oxoglutarate dehydrogenase E1 component: OGDHL (100051533), OGDH (100065225); dihydrolipoyl dehydrogenase: DLD; 2-oxoglutarate dehydrogenase E2 component (dihydrolipoamide succinyltransferase): DLST (100057047).
L-Glutamate <=> L-Glutamyl 5-phosphate. ATP + L-Glutamate <=> ADP + L-Glutamyl 5-phosphate (R00239, EC 2.7.2.11). Catalysed by delta-1-pyrroline-5-carboxylate synthetase: ALDH18A1 (100061213).
L-Glutamate <=> N-Acetyl-L-glutamate. Acetyl-CoA + L-Glutamate <=> CoA + N-Acetyl-L-glutamate (R00259, EC 2.3.1.1). Catalysed by N-acetylglutamate synthase: NAGS (100051467).
Uroporphyrinogen I <=> Coproporphyrinogen I. Uroporphyrinogen I <=> Coproporphyrinogen I + 4 CO2 (R04972, EC 4.1.1.37). Catalysed by uroporphyrinogen decarboxylase: UROD.
Coproporphyrinogen III <=> Coproporphyrin III. Coproporphyrinogen III + 3 Oxygen <=> Coproporphyrin III + 3 Hydrogen peroxide (R04178, EC 1.3.3.15). Catalysed by protoporphyrinogen/coproporphyrinogen III oxidase: PPOX.
Heme <=> Biliverdin. Heme + 3 [Reduced NADPH---hemoprotein reductase] + 3 Oxygen <=> Biliverdin + CO + Fe2+ + 3 [Oxidized NADPH---hemoprotein reductase] + 3 H2O (R00311, EC 1.14.14.18). Catalysed by heme oxygenase 1: HMOX1 (100069058); heme oxygenase 2: HMOX2 (100066114).
Heme <=> Heme O. Heme + H2O + trans,trans-Farnesyl diphosphate <=> Heme O + Diphosphate (R07411, EC 2.5.1.141). Catalysed by heme o synthase: COX10 (100073118).
Heme O <=> Heme A. Heme O + H2O + 2 Acceptor <=> Heme A + 2 Reduced acceptor (R07412, EC 1.17.99.9). Catalysed by heme a synthase: COX15 (100060721).
3-Phospho-D-glycerate <=> 3-Phospho-D-glyceroyl phosphate. ATP + 3-Phospho-D-glycerate <=> ADP + 3-Phospho-D-glyceroyl phosphate (R01512, EC 2.7.2.3). Catalysed by phosphoglycerate kinase: PGK2 (100036552), PGK1 (100072656).
3-Phospho-D-glycerate <=> 3-Phosphonooxypyruvate. 3-Phospho-D-glycerate + NAD+ <=> 3-Phosphonooxypyruvate + NADH + H+ (R01513, EC 1.1.1.95). Catalysed by D-3-phosphoglycerate dehydrogenase / 2-oxoglutarate reductase: PHGDH (100059940).
L-Serine <=> Pyruvate. L-Serine <=> Pyruvate + Ammonia (R00220, EC 4.3.1.17, 4.3.1.19). Catalysed by L-serine/L-threonine ammonia-lyase: SDSL (100056350), SDS (100056387).
L-Serine <=> O-Phospho-L-serine. O-Phospho-L-serine + H2O <=> L-Serine + Orthophosphate (R00582, EC 3.1.3.3). Catalysed by phosphoserine phosphatase: PSPH (100061297).
O-Phospho-L-serine <=> 3-Phosphonooxypyruvate. O-Phospho-L-serine + 2-Oxoglutarate <=> 3-Phosphonooxypyruvate + L-Glutamate (R04173, EC 2.6.1.52). Catalysed by phosphoserine aminotransferase: PSAT1 (100061380).
L-Serine <=> L-Cysteine. L-Serine + Hydrogen sulfide <=> L-Cysteine + H2O (R00891, EC 4.2.1.22). Catalysed by cystathionine beta-synthase: LOC100057612 (100057612), LOC100146156 (100146156).
L-Serine <=> L-Cystathionine. L-Serine + L-Homocysteine <=> L-Cystathionine + H2O (R01290, EC 4.2.1.22). Catalysed by cystathionine beta-synthase: LOC100057612, LOC100146156.
L-Cystathionine <=> L-Cysteine. L-Cystathionine + H2O <=> L-Cysteine + Ammonia + 2-Oxobutanoate (R01001, EC 4.4.1.1). Catalysed by cystathionine gamma-lyase: CTH (100053614).
L-Cystathionine <=> L-Homocysteine. L-Cystathionine + H2O <=> L-Homocysteine + Ammonia + Pyruvate (R01286, EC 4.4.1.13). Catalysed by kynurenine---oxoglutarate transaminase / cysteine-S-conjugate beta-lyase / glutamine---phenylpyruvate transaminase: KYAT3 (100052141), KYAT1 (100070151).
L-Homocysteine <=> L-Methionine. 5-Methyltetrahydrofolate + L-Homocysteine <=> Tetrahydrofolate + L-Methionine (R00946, EC 2.1.1.13). Catalysed by 5-methyltetrahydrofolate--homocysteine methyltransferase: MTR (100050270).
2-Oxo-5-methylthiopentanoic acid <=> Homomethionine. 2-Oxo-5-methylthiopentanoic acid + L-Amino acid <=> Homomethionine + 2-Oxo acid (R08622, EC 2.6.1.-). Catalysed by branched-chain amino acid aminotransferase: BCAT2, BCAT1.
L-Homocysteine <=> L-Methionine. Betaine + L-Homocysteine <=> N,N-Dimethylglycine + L-Methionine (R02821, EC 2.1.1.5). Catalysed by betaine-homocysteine S-methyltransferase: BHMT (100073265).
L-Homocysteine <=> L-Methionine. S-Methyl-L-methionine + L-Homocysteine <=> 2 L-Methionine (R11063, EC 2.1.1.10). Catalysed by homocysteine S-methyltransferase: BHMT2 (100073266).
D-Glycerate <=> 2-Phospho-D-glycerate. D-Glycerate + ATP <=> 2-Phospho-D-glycerate + ADP (R08572, EC 2.7.1.165). Catalysed by glycerate 2-kinase: GLYCTK (100060316).
2-Phospho-D-glycerate <=> Phosphoenolpyruvate. 2-Phospho-D-glycerate <=> Phosphoenolpyruvate + H2O (R00658, EC 4.2.1.11). Catalysed by enolase 1/2/3: ENO1 (100051879), ENO2 (100052776), ENO3 (100061187); enolase 4: ENO4 (100067539).
2-Phospho-D-glycerate <=> 3-Phospho-D-glycerate (R01518, EC 5.4.2.11). Catalysed by 2,3-bisphosphoglycerate-dependent phosphoglycerate mutase: PGAM2 (100051714), PGAM1 (100070738); bisphosphoglycerate/phosphoglycerate mutase: BPGM (100065115).
Ammonia <=> L-Glutamine. L-Glutamine + H2O <=> L-Glutamate + Ammonia (R00256, EC 3.5.1.2, 6.3.5.5). Catalysed by glutaminase: GLS2 (100059765), GLS (100069617); carbamoyl-phosphate synthase / aspartate carbamoyltransferase / dihydroorotase: CAD.
L-Proline <=> (S)-1-Pyrroline-5-carboxylate. L-Proline + NAD+ <=> (S)-1-Pyrroline-5-carboxylate + NADH + H+ (R01248, EC 1.5.1.2). Catalysed by pyrroline-5-carboxylate reductase: PYCR1 (100049879), PYCR2 (100054318), PYCR3 (100065757).
L-Proline <=> (S)-1-Pyrroline-5-carboxylate. L-Proline + NADP+ <=> (S)-1-Pyrroline-5-carboxylate + NADPH + H+ (R01251, EC 1.5.1.2). Catalysed by pyrroline-5-carboxylate reductase: PYCR1, PYCR2, PYCR3.
L-Proline <=> (S)-1-Pyrroline-5-carboxylate. L-Proline + Quinone <=> (S)-1-Pyrroline-5-carboxylate + Hydroquinone (R01253, EC 1.5.5.2). Catalysed by proline dehydrogenase: PRODH (100050480).
ATP + Glycerol <=> ADP + sn-Glycerol 3-phosphate (R00847, EC 2.7.1.30). Catalysed by glycerol kinase: GK (100051016), GK2 (100051712).
ATP + Glycerone <=> ADP + Glycerone phosphate (R01011, EC 2.7.1.29). Catalysed by triose/dihydroxyacetone kinase / FAD-AMP lyase (cyclizing): TKFC (100059639).
ADP <=> ATP. ATP + H2O <=> ADP + Orthophosphate (R00086, EC 3.6.1.15, 3.6.1.5, 3.6.1.-). Catalysed by adenosinetriphosphatase: ENTPD2 (100066152); apyrase: ENTPD8 (100058558), ENTPD3 (100068004), ENTPD1 (100070956); nucleoside-triphosphatase: NTPCR (100059958).
ATP + 1-Acylglycerol <=> ADP + 1-Acyl-sn-glycerol 3-phosphate (R02757, EC 2.7.1.94). Catalysed by acylglycerol kinase: AGK (100064603).
Links 1-Acylglycerol and Glycerol. 1-Acylglycerol + H2O <=> Glycerol + Fatty acid (R01351, EC 3.1.1.23). Catalysed by acylglycerol lipase: MGLL (100053785); abhydrolase domain-containing protein 16A: ABHD16A (100058736).
Links Glycerol and D-Glyceraldehyde. Glycerol + NAD+ <=> D-Glyceraldehyde + NADH + H+ (R01036, EC 1.1.1.21). Catalysed by aldehyde reductase: AKR1B1 (100065145).
Links D-Glyceraldehyde and D-Glycerate. D-Glyceraldehyde + NAD+ + H2O <=> D-Glycerate + NADH + H+ (R01752, EC 1.2.1.3). Catalysed by aldehyde dehydrogenase (NAD+): ALDH1B1, ALDH16A1, ALDH2, ALDH3A2; aldehyde dehydrogenase family 9 member A1: ALDH9A1; aldehyde dehydrogenase family 7 member A1: ALDH7A1.
Links Glycerol and Triacylglycerol. Glycerol + Fatty acid <=> Triacylglycerol (R01350, EC 3.1.1.34). Catalysed by lipoprotein lipase: LPL (100055358).
Links Triacylglycerol and 1,2-Diacyl-sn-glycerol. Triacylglycerol + H2O <=> 1,2-Diacyl-sn-glycerol + Fatty acid (R02250, EC 3.1.1.3). Catalysed by bile salt-stimulated lipase: CEL (100066592); patatin-like phospholipase domain-containing protein 3: PNPLA3 (100050604); pancreatic triacylglycerol lipase: PNLIP (100034202); pancreatic lipase-related protein 1: PNLIPRP1 (100067744); pancreatic lipase-related protein 2: PNLIPRP2 (100033913); pancreatic lipase-related protein 3: PNLIPRP3 (100067785); gastric triacylglycerol lipase: 100062284, 100071675, 111771795, 111771944; patatin-like phospholipase domain-containing protein 2: PNPLA2 (100146758); hepatic triacylglycerol lipase: LIPC (100068346); endothelial lipase: LIPG (100053762).
1,2-Diacyl-sn-glycerol <=> Phosphatidate. Phosphatidate + H2O <=> 1,2-Diacyl-sn-glycerol + Orthophosphate (R02239, EC 3.1.3.4). Catalysed by phospholipid phosphatase: PLPP3 (100049896), PLPP1 (100062257), PLPP2 (100147309); phosphatidate phosphatase LPIN: LPIN2 (100051300), LPIN3 (100055753), LPIN1 (100072273); diacylglycerol diphosphate phosphatase / phosphatidate phosphatase: PLPP5 (100059204), PLPP4 (100065462).
Phosphatidylserine <=> Phosphatidylethanolamine. Phosphatidylserine <=> Phosphatidylethanolamine + CO2 (R02055, EC 4.1.1.65). Catalysed by phosphatidylserine decarboxylase: PISD (100063088).
Phosphatidylethanolamine <=> Phosphatidate. Phosphatidylethanolamine + H2O <=> Ethanolamine + Phosphatidate (R02051, EC 3.1.4.4). Catalysed by phospholipase D1/2: PLD1 (100057774), PLD2 (100072863); phospholipase D3/4: PLD3 (100064698), PLD4 (100146639).
Phosphatidate <=> CDP-diacylglycerol. CTP + Phosphatidate <=> Diphosphate + CDP-diacylglycerol (R01799, EC 2.7.7.41). Catalysed by phosphatidate cytidylyltransferase: CDS1 (100052434), CDS2 (100065724).
Phosphatidylcholine <=> Phosphatidate. Phosphatidylcholine + H2O <=> Phosphatidate + Choline (R01310, EC 3.1.4.4). Catalysed by phospholipase D1/2: PLD1, PLD2; phospholipase D3/4: PLD3, PLD4.
Phosphatidate <=> 1-Acyl-sn-glycerol 3-phosphate. Phosphatidate + CoA <=> 1-Acyl-sn-glycerol 3-phosphate + Acyl-CoA (R02241, EC 2.3.1.51). Catalysed by lysophosphatidate acyltransferase: AGPAT1 (100059501), AGPAT2 (100068797); lysocardiolipin and lysophospholipid acyltransferase: LCLAT1 (100070805); lysophospholipid acyltransferase 1/2: MBOAT1 (100066632); lysophosphatidic acid acyltransferase / lysophosphatidylinositol acyltransferase: AGPAT4 (100050454), AGPAT3 (100057170); lysophosphatidiate acyltransferase: AGPAT5 (100063996).
1,2-Diacyl-sn-glycerol <=> Phosphatidate. ATP + 1,2-Diacyl-sn-glycerol <=> ADP + Phosphatidate (R02240, EC 2.7.1.107). Catalysed by diacylglycerol kinase (ATP): DGKZ (100050499), DGKA (100051662), DGKQ (100051976), DGKB (100052717), DGKE (100056676), DGKH (100060528), DGKK (100063191), DGKI (100064856), DGKD (100065016), DGKG (100067985).
Links Triacylglycerol and 1,2-Diacyl-sn-glycerol. Triacylglycerol + CoA <=> 1,2-Diacyl-sn-glycerol + Acyl-CoA (R02251, EC 2.3.1.20). Catalysed by diacylglycerol O-acyltransferase 1: DGAT1 (100147359); diacylglycerol O-acyltransferase 2: DGAT2 (100064387); 2-acylglycerol O-acyltransferase 3: MOGAT3 (100060232).
Phosphatidylcholine <=> (9Z,12Z,15Z)-Octadecatrienoic acid. Phosphatidylcholine + H2O <=> 1-Acyl-sn-glycero-3-phosphocholine + (9Z,12Z,15Z)-Octadecatrienoic acid (R07859, EC 3.1.1.4). Catalysed by secretory phospholipase A2: PLA2G2A (100037401), PLA2G1B (100050467), PLA2G10 (100054324), PLA2G3 (100058509), PLA2G5 (100058536), PLA2G12B (100063726), LOC100071214 (100071214), PLA2G2C (100071826), PLA2G2F (100071833), PLA2G2D (100071838), PLA2G2E (100071870), PLA2G12A (100072858); phospholipase B1, membrane-associated: PLB1 (100071076); cytosolic phospholipase A2: PLA2G4A (100033889), PLA2G4F (100071016), PLA2G4D (100071025), PLA2G4E (100071038), PLA2G4B (100071062); calcium-independent phospholipase A2: PLA2G6 (100055064); HRAS-like suppressor 3: PLAAT3 (100049811), 100053834, 100053989.
Phosphatidylcholine <=> (9Z,12Z,15Z)-Octadecatrienoic acid. Phosphatidylcholine + H2O <=> 2-Acyl-sn-glycero-3-phosphocholine + (9Z,12Z,15Z)-Octadecatrienoic acid (R07860, EC 3.1.1.32). Catalysed by HRAS-like suppressor 3: PLAAT3, 100053834, 100053989.
Phosphatidylethanolamine <=> 1,2-Diacyl-sn-glycerol. Phosphatidylethanolamine + H2O <=> 1,2-Diacyl-sn-glycerol + Ethanolamine phosphate (R02052, EC 3.1.4.62). Catalysed by sphingomyelin synthase / ceramide phosphoethanolamine synthase / phosphatidylethanolamine phospholipase C: SGMS1 (100062484), SGMS2 (100072971); ceramide phosphoethanolamine synthase / phosphatidylethanolamine phospholipase C: SAMD8 (100072934).
Phosphatidylethanolamine <=> Phosphatidyl-N-methylethanolamine. S-Adenosyl-L-methionine + Phosphatidylethanolamine <=> S-Adenosyl-L-homocysteine + Phosphatidyl-N-methylethanolamine (R02056, EC 2.1.1.17). Catalysed by phosphatidylethanolamine/phosphatidyl-N-methylethanolamine N-methyltransferase: PEMT (100050945).
Phosphatidyl-N-methylethanolamine <=> Phosphatidyl-N-dimethylethanolamine. S-Adenosyl-L-methionine + Phosphatidyl-N-methylethanolamine <=> S-Adenosyl-L-homocysteine + Phosphatidyl-N-dimethylethanolamine (R03424, EC 2.1.1.71). Catalysed by phosphatidylethanolamine/phosphatidyl-N-methylethanolamine N-methyltransferase: PEMT.
Phosphatidyl-N-dimethylethanolamine <=> Phosphatidylcholine. S-Adenosyl-L-methionine + Phosphatidyl-N-dimethylethanolamine <=> S-Adenosyl-L-homocysteine + Phosphatidylcholine (R01320, EC 2.1.1.71). Catalysed by phosphatidylethanolamine/phosphatidyl-N-methylethanolamine N-methyltransferase: PEMT.
Phosphatidylethanolamine <=> 1,2-Diacyl-sn-glycerol. CDP-ethanolamine + 1,2-Diacyl-sn-glycerol <=> CMP + Phosphatidylethanolamine (R02057, EC 2.7.8.1). Catalysed by ethanolaminephosphotransferase: SELENOI (100055703); choline/ethanolamine phosphotransferase: CEPT1 (100062845).
Phosphatidylserine <=> Phosphatidylethanolamine. Phosphatidylethanolamine + L-Serine <=> Phosphatidylserine + Ethanolamine (R07376, EC 2.7.8.29). Catalysed by phosphatidylserine synthase 2: PTDSS2 (100054404).
ADP <=> ATP. ATP + NDP <=> ADP + Nucleoside triphosphate (R00331, EC 2.7.4.6). Catalysed by nucleoside-diphosphate kinase: NME7 (100058157), NME6 (100063988), NME4 (100066649), NME1 (100533966), NME2 (100533967), NME3 (111767590); adenylate/nucleoside-diphosphate kinase: AK9 (100066700).
L-Ornithine <=> L-Glutamate 5-semialdehyde. L-Ornithine + 2-Oxoglutarate <=> L-Glutamate 5-semialdehyde + L-Glutamate (R00667, EC 2.6.1.13). Catalysed by ornithine--oxo-acid transaminase: OAT (100050199).
L-Glutamate 5-semialdehyde <=> L-Glutamyl 5-phosphate. L-Glutamate 5-semialdehyde + Orthophosphate + NADP+ <=> L-Glutamyl 5-phosphate + NADPH + H+ (R03313, EC 1.2.1.41). Catalysed by delta-1-pyrroline-5-carboxylate synthetase: ALDH18A1.
L-Ornithine <=> Putrescine. L-Ornithine <=> Putrescine + CO2 (R00670, EC 4.1.1.17). Catalysed by ornithine decarboxylase: ODC1 (100072405).
N-Methylputrescine <=> 1-Methylpyrrolinium. N-Methylputrescine + Oxygen + H+ <=> 1-Methylpyrrolinium + Hydrogen peroxide + Ammonia (R04027, EC 1.4.3.21). Catalysed by primary-amine oxidase: LOC100065718, AOC3, AOC2.
S-Adenosylmethioninamine + Putrescine <=> Spermidine. S-Adenosylmethioninamine + Putrescine <=> 5'-Methylthioadenosine + Spermidine (R01920, EC 2.5.1.16). Catalysed by spermidine synthase: SRM (100056730).
sn-Glycerol 3-phosphate <=> Glycerone phosphate. sn-Glycerol 3-phosphate + NAD+ <=> Glycerone phosphate + NADH + H+ (R00842, EC 1.1.1.8). Catalysed by glycerol-3-phosphate dehydrogenase (NAD+): GPD1 (100052204), GPD1L (100057124).
sn-Glycerol 3-phosphate <=> Glycerone phosphate. sn-Glycerol 3-phosphate + FAD <=> Glycerone phosphate + FADH2 (R00848, EC 1.1.5.3). Catalysed by glycerol-3-phosphate dehydrogenase: GPD2 (100050747).
sn-Glycerol 3-phosphate <=> 1-Acyl-sn-glycerol 3-phosphate. sn-Glycerol 3-phosphate + Acyl-CoA <=> 1-Acyl-sn-glycerol 3-phosphate + CoA (R00851, EC 2.3.1.15). Catalysed by glycerol-3-phosphate O-acyltransferase 1/2: GPAT2 (100062528), GPAM (100068677); glycerol-3-phosphate O-acyltransferase 3/4: GPAT4 (100050446), GPAT3 (100061623).
D-Ribulose 5-phosphate <=> D-Xylulose 5-phosphate (R01529, EC 5.1.3.1). Catalysed by ribulose-phosphate 3-epimerase: RPE (100051899).
4-Hydroxy-3-polyprenylbenzoate <=> 3,4-Dihydroxy-5-polyprenylbenzoate. 4-Hydroxy-3-polyprenylbenzoate + 2 Reduced [2Fe-2S] ferredoxin + Oxygen + 2 H+ <=> 3,4-Dihydroxy-5-polyprenylbenzoate + 2 Oxidized [2Fe-2S] ferredoxin + H2O (R08770, EC 1.14.15.45). Catalysed by 4-hydroxy-3-polyprenylbenzoate 5-hydroxylase / 2-methoxy-6-polyprenylphenol 4-hydroxylase: COQ6 (100056420).
3,4-Dihydroxy-5-polyprenylbenzoate <=> 3-Methoxy-4-hydroxy-5-polyprenylbenzoate. 3,4-Dihydroxy-5-polyprenylbenzoate + S-Adenosyl-L-methionine <=> 3-Methoxy-4-hydroxy-5-polyprenylbenzoate + S-Adenosyl-L-homocysteine (R08771, EC 2.1.1.114). Catalysed by polyprenyldihydroxybenzoate methyltransferase / 3-demethylubiquinol 3-O-methyltransferase: COQ3 (100071606).
3-Methoxy-4-hydroxy-5-polyprenylbenzoate <=> 2-Polyprenyl-6-methoxyphenol. 3-Methoxy-4-hydroxy-5-polyprenylbenzoate <=> 2-Polyprenyl-6-methoxyphenol + CO2 (R08772, EC 4.1.1.130). Catalysed by 4-hydroxy-3-methoxy-5-polyprenylbenzoate decarboxylase: COQ4 (100070249).
2-Polyprenyl-6-methoxyphenol <=> 2-Polyprenyl-6-methoxy-1,4-benzoquinone. 2-Polyprenyl-6-methoxyphenol + Oxygen <=> 2-Polyprenyl-6-methoxy-1,4-benzoquinone + H2O (R08773, EC 1.14.13.-). Catalysed by 4-hydroxy-3-polyprenylbenzoate 5-hydroxylase / 2-methoxy-6-polyprenylphenol 4-hydroxylase: COQ6.
2-Polyprenyl-6-methoxy-1,4-benzoquinone <=> 2-Polyprenyl-3-methyl-6-methoxy-1,4-benzoquinone. 2-Polyprenyl-6-methoxy-1,4-benzoquinone + S-Adenosyl-L-methionine <=> 2-Polyprenyl-3-methyl-6-methoxy-1,4-benzoquinone + S-Adenosyl-L-homocysteine (R08774). Catalysed by 2-methoxy-6-polyprenyl-1,4-benzoquinol methylase: COQ5.
2-Polyprenyl-3-methyl-6-methoxy-1,4-benzoquinone <=> 2-Polyprenyl-3-methyl-5-hydroxy-6-methoxy-1,4-benzoquinone. 2-Polyprenyl-3-methyl-6-methoxy-1,4-benzoquinone + Reduced acceptor + Oxygen <=> 2-Polyprenyl-3-methyl-5-hydroxy-6-methoxy-1,4-benzoquinone + Acceptor + H2O (R08775, EC 1.14.13.-). Catalysed by 3-demethoxyubiquinol 3-hydroxylase: COQ7.
2-Polyprenyl-3-methyl-5-hydroxy-6-methoxy-1,4-benzoquinone <=> Ubiquinone. 2-Polyprenyl-3-methyl-5-hydroxy-6-methoxy-1,4-benzoquinone + S-Adenosyl-L-methionine <=> Ubiquinone + S-Adenosyl-L-homocysteine (R08781, EC 2.1.1.64). Catalysed by polyprenyldihydroxybenzoate methyltransferase / 3-demethylubiquinol 3-O-methyltransferase: COQ3.
2-Polyprenyl-3-methyl-6-methoxy-1,4-benzoquinone <=> 2-Polyprenyl-3-methyl-5-hydroxy-6-methoxy-1,4-benzoquinone. 2-Polyprenyl-3-methyl-6-methoxy-1,4-benzoquinone + NADH + Oxygen <=> 2-Polyprenyl-3-methyl-5-hydroxy-6-methoxy-1,4-benzoquinone + NAD+ + H2O (R13408, EC 1.14.13.253). Catalysed by 3-demethoxyubiquinone 3-hydroxylase (NADH): COQ7.
D-Fructose 6-phosphate <=> D-Fructose 1,6-bisphosphate. ATP + D-Fructose 6-phosphate <=> ADP + D-Fructose 1,6-bisphosphate (R00756, EC 2.7.1.11). Catalysed by 6-phosphofructokinase 1: PFKM (100034116), PFKL (100056927), PFKP (100070818).
D-Fructose 1,6-bisphosphate <=> Glycerone phosphate + D-Glyceraldehyde 3-phosphate (R01068, EC 4.1.2.13). Catalysed by fructose-bisphosphate aldolase, class I: ALDOB (100054480), ALDOC (100059231), ALDOA (100066121).
D-Glyceraldehyde 3-phosphate <=> Glycerone phosphate (R01015, EC 5.3.1.1). Catalysed by triosephosphate isomerase (TIM): TPI1 (100052671).
D-Glyceraldehyde 3-phosphate <=> 3-Phospho-D-glyceroyl phosphate. D-Glyceraldehyde 3-phosphate + Orthophosphate + NAD+ <=> 3-Phospho-D-glyceroyl phosphate + NADH + H+ (R01061, EC 1.2.1.12). Catalysed by glyceraldehyde 3-phosphate dehydrogenase (phosphorylating): GAPDH (100033897); glyceraldehyde-3-phosphate dehydrogenase (phosphorylating), spermatogenic: GAPDHS (100051032).
D-Glyceraldehyde 3-phosphate + D-Fructose 6-phosphate <=> D-Erythrose 4-phosphate + D-Xylulose 5-phosphate. D-Fructose 6-phosphate + D-Glyceraldehyde 3-phosphate <=> D-Erythrose 4-phosphate + D-Xylulose 5-phosphate (R01067, EC 2.2.1.1). Catalysed by transketolase: TKT (100034031), TKTL1 (100059329), TKTL2 (100068531).
D-Glyceraldehyde 3-phosphate + Sedoheptulose 7-phosphate <=> D-Xylulose 5-phosphate + D-Ribose 5-phosphate. Sedoheptulose 7-phosphate + D-Glyceraldehyde 3-phosphate <=> D-Ribose 5-phosphate + D-Xylulose 5-phosphate (R01641, EC 2.2.1.1). Catalysed by transketolase: TKT, TKTL1, TKTL2.
D-Ribose 5-phosphate <=> 5-Phospho-alpha-D-ribose 1-diphosphate. ATP + D-Ribose 5-phosphate <=> AMP + 5-Phospho-alpha-D-ribose 1-diphosphate (R01049, EC 2.7.6.1). Catalysed by ribose-phosphate pyrophosphokinase: PRPS1L1 (100053121), PRPS2 (100054319), PRPS1 (100054730).
D-Ribose 5-phosphate <=> D-Ribulose 5-phosphate (R01056, EC 5.3.1.6). Catalysed by ribose 5-phosphate isomerase A: RPIA (100052643).
D-Glyceraldehyde 3-phosphate + Sedoheptulose 7-phosphate <=> D-Erythrose 4-phosphate + D-Fructose 6-phosphate. Sedoheptulose 7-phosphate + D-Glyceraldehyde 3-phosphate <=> D-Erythrose 4-phosphate + D-Fructose 6-phosphate (R08575, EC 2.2.1.2). Catalysed by transaldolase: TALDO1 (100055991).
D-Fructose 6-phosphate <=> D-Fructose 1,6-bisphosphate. D-Fructose 1,6-bisphosphate + H2O <=> D-Fructose 6-phosphate + Orthophosphate (R00762, EC 3.1.3.11). Catalysed by fructose-1,6-bisphosphatase I: FBP2 (100061491), FBP1 (100063910).
L-2-Aminoadipate <=> 2-Oxoadipate. L-2-Aminoadipate + 2-Oxoglutarate <=> 2-Oxoadipate + L-Glutamate (R01939, EC 2.6.1.39). Catalysed by kynurenine/2-aminoadipate aminotransferase: AADAT (100067095).
2-Oxoadipate <=> Glutaryl-CoA. 2-Oxoadipate + CoA + NAD+ <=> Glutaryl-CoA + CO2 + NADH + H+ (R01933, EC 1.2.1.-). Catalysed by dihydrolipoyl dehydrogenase: DLD; 2-oxoglutarate dehydrogenase E2 component (dihydrolipoamide succinyltransferase): DLST; 2-oxoadipate dehydrogenase E1 component: DHTKD1 (100056844).
Glutaryl-CoA <=> Crotonoyl-CoA. Glutaryl-CoA + Electron-transferring flavoprotein <=> Crotonoyl-CoA + Reduced electron-transferring flavoprotein + CO2 (R02488, EC 1.3.8.6). Catalysed by glutaryl-CoA dehydrogenase: GCDH (100063310).
L-2-Aminoadipate 6-semialdehyde <=> N6-(L-1,3-Dicarboxypropyl)-L-lysine. N6-(L-1,3-Dicarboxypropyl)-L-lysine + NAD+ + H2O <=> L-Glutamate + L-2-Aminoadipate 6-semialdehyde + NADH + H+ (R02313, EC 1.5.1.9). Catalysed by alpha-aminoadipic semialdehyde synthase: AASS (100056260).
